One subsystem of 47886.11 (emmamglass/ProbioticsAndWomensHealth), a genome-scale metabolic model of Pseudomonas luteola: 13 reactions and 15 genes.
The model file names no subsystems; reactions are grouped by the subsystem or pathway that their identifiers have in BiGG, VMH, KEGG or MetaCyc, so a group may be only a fragment of its pathway.
Gene identifiers with a prefix, such as bph:Bphy_4543, appear to be sequence matches in KEGG and can belong to other species.

1. (5-Glutamyl)-peptide:amino-acid 5-glutamyltransferase, EC 2.3.2.2
   R-S-Glutathione + H2O ⇌ R-S-Cysteinylglycine + L-Glutamate  (cytosol)
   Genes: bph:Bphy_4543 or plul:FOB45_16395

2. Glutathione Gamma-Glutamylaminopeptidase, EC 2.3.2.2, 3.4.19.13
   H2O + GSH ⇌ L-Glutamate + Cys-Gly  (cytosol)
   Genes: bph:Bphy_4543 or plul:FOB45_16395

3. Gamma-Glutamylcysteine Synthetase, EC 6.3.2.2
   ATP + L-Glutamate + L-Cysteine → gamma-Glutamylcysteine + ADP + Phosphate + H+  (cytosol)
   Genes: plul:FOB45_23395

4. Glutathione Synthase, EC 6.3.2.3
   ATP + Glycine + gamma-Glutamylcysteine → ADP + Phosphate + GSH + H+  (cytosol)
   Genes: plul:FOB45_10015

5. Glutathione:L-Amino-Acid 5-Glutamyltransferase, EC 2.3.2.2
   L-Amino acid + GSH ⇌ (5-L-Glutamyl)-L-amino acid + Cys-Gly  (cytosol)
   Genes: bph:Bphy_4543 or plul:FOB45_16395

6. L-cysteinylglycine dipeptidase, EC 3.4.11.1, 3.4.11.2, 3.4.11.23
   H2O + Cys-Gly ⇌ Glycine + L-Cysteine  (cytosol)
   Genes: plul:FOB45_07440 or plul:FOB45_17170 or plul:FOB45_10245

7. Cytosol Aminopeptidase, EC 3.4.11.1, 3.4.11.2, 3.4.11.23
   H2O + R-S-Cysteinylglycine ⇌ R-S-Alanine + Glycine  (cytosol)
   Genes: plul:FOB45_07440 or plul:FOB45_17170 or plul:FOB45_10245

8. GLUTATHIONE PEROXIDASE 6, EC 1.11.1.9
   H2O2 + 2 GSH → 2 H2O + Oxidized glutathione  (cytosol)
   Genes: plul:FOB45_12565 or plul:FOB45_09055

9. Glutathione Reductase (Nadph), EC 1.6.4.2, 1.8.1.7
   NADPH + H+ + Oxidized glutathione ⇌ NADP + 2 GSH  (cytosol)
   Genes: plul:FOB45_16545 or mzh:Mzhil_1631

10. gamma-L-Glutamyl-L-cysteinyl-glycine:spermidine ligase (ADP-forming), EC 6.3.1.8, 6.3.1.9
   ATP + GSH + Spermidine → Glutathionylspermidine + ADP + Phosphate + H+  (cytosol)
   Genes: azq:G3580_01035

11. gamma-L-Glutamyl-L-cysteinyl-glycine:spermidine amidase, EC 3.5.1.-, 3.5.1.78
   H2O + Glutathionylspermidine ⇌ GSH + Spermidine  (cytosol)
   Genes: azq:G3580_01035

12. S-adenosylmethioninamine:cadaverine 3-aminopropyltransferase, EC 2.5.1.16
   Cadaverine + S-Adenosylmethioninamine ⇌ Aminopropylcadaverine + H+ + 5-Methylthioadenosine  (cytosol)
   Genes: plul:FOB45_16950 or enm:EBS_0672

13. Isocitrate Dehydrogenase (Nadp+), EC 1.1.1.42
   NADP + Isocitrate → NADPH + CO2 + 2-Oxoglutarate  (cytosol)
   Genes: plul:FOB45_12540

Subsystem: Glutathione metabolism